Pathway: Biosynthesis of amino acids - Dechloromonas denitrificans
KEGG pathway dden01230
Organism: Dechloromonas denitrificans (Prokaryotes > Bacteria > Betaproteobacteria > Dechloromonas)
The steps and any description are KEGG's general ones. This genome's genes are matched to them by orthology.
Class: Pathway map

This map presents a modular architecture of the biosynthesis pathways of twenty amino acids, which may be viewed as consisting of the core part and its extensions. The core part is the KEGG module for conversion of three-carbon compounds from glyceraldehyde-3P to pyruvate, together with the pathways around serine and glycine. This KEGG module is the most conserved one in the KEGG MODULE database and is found in almost all the completely sequenced genomes. The extensions are the pathways containing the reaction modules RM001, RM033, RM032, and RM002 for biosynthesis of branched-chain amino acids (left) and basic amino acids (bottom), and the pathways for biosynthesis of histidine and aromatic amino acids (top right). It is interesting to note that the so-called essential amino acids that cannot be synthesized in human and other organisms generally appear in these extensions. Furthermore, the bottom extension of basic amino acids appears to be most divergent containing multiple pathways for lysine biosynthesis and multiple gene sets for arginine biosynthesis.

Valine/isoleucine biosynthesis, pyruvate => valine / 2-oxobutanoate => isoleucine (module M00019, complete in this genome)
1. Pyruvate => (S)-2-Acetolactate. (S)-2-Acetolactate + CO2 <=> 2 Pyruvate (R00226, EC 2.2.1.6). Catalysed by acetolactate synthase I/II/III large subunit: KI615_05160, ilvB (KI615_09665), ilvB (KI615_15635); acetolactate synthase I/III small subunit: ilvN (KI615_09660), ilvN (KI615_15630).
2. (S)-2-Acetolactate <=> 3-Hydroxy-3-methyl-2-oxobutanoic acid (R05071, EC 1.1.1.86). Catalysed by ketol-acid reductoisomerase: ilvC (KI615_15625).
3. 3-Hydroxy-3-methyl-2-oxobutanoic acid => (R)-2,3-Dihydroxy-3-methylbutanoate. (R)-2,3-Dihydroxy-3-methylbutanoate + NADP+ <=> 3-Hydroxy-3-methyl-2-oxobutanoic acid + NADPH + H+ (R04440, EC 1.1.1.86). Catalysed by ketol-acid reductoisomerase: ilvC.
  Alternative to steps 2-3: (S)-2-Acetolactate => (R)-2,3-Dihydroxy-3-methylbutanoate. (R)-2,3-Dihydroxy-3-methylbutanoate + NADP+ <=> (S)-2-Acetolactate + NADPH + H+ (R04439, EC 1.1.1.86). Catalysed by ketol-acid reductoisomerase: ilvC.
4. (R)-2,3-Dihydroxy-3-methylbutanoate => 3-Methyl-2-oxobutanoic acid. (R)-2,3-Dihydroxy-3-methylbutanoate <=> 3-Methyl-2-oxobutanoic acid + H2O (R04441, EC 4.2.1.9). Catalysed by dihydroxy-acid dehydratase: ilvD (KI615_01755).
5. 3-Methyl-2-oxobutanoic acid <=> L-Valine. L-Valine + 2-Oxoglutarate <=> 3-Methyl-2-oxobutanoic acid + L-Glutamate (R01214, EC 2.6.1.42). Catalysed by branched-chain amino acid aminotransferase: KI615_06185, KI615_21140.
6. New starting compound: 2-Oxobutanoate => (S)-2-Aceto-2-hydroxybutanoate. Pyruvate + 2-Oxobutanoate <=> (S)-2-Aceto-2-hydroxybutanoate + CO2 (R08648, EC 2.2.1.6). Catalysed by acetolactate synthase I/II/III large subunit: KI615_05160, ilvB; acetolactate synthase I/III small subunit: ilvN.
7. (S)-2-Aceto-2-hydroxybutanoate <=> (R)-3-Hydroxy-3-methyl-2-oxopentanoate (R05069, EC 1.1.1.86). Catalysed by ketol-acid reductoisomerase: ilvC.
8. (R)-3-Hydroxy-3-methyl-2-oxopentanoate => (R)-2,3-Dihydroxy-3-methylpentanoate. (R)-2,3-Dihydroxy-3-methylpentanoate + NADP+ <=> (R)-3-Hydroxy-3-methyl-2-oxopentanoate + NADPH + H+ (R05068, EC 1.1.1.86). Catalysed by ketol-acid reductoisomerase: ilvC.
9. (R)-2,3-Dihydroxy-3-methylpentanoate => (S)-3-Methyl-2-oxopentanoic acid. (R)-2,3-Dihydroxy-3-methylpentanoate <=> (S)-3-Methyl-2-oxopentanoic acid + H2O (R05070, EC 4.2.1.9). Catalysed by dihydroxy-acid dehydratase: ilvD.
10. (S)-3-Methyl-2-oxopentanoic acid <=> L-Isoleucine. L-Isoleucine + 2-Oxoglutarate <=> (S)-3-Methyl-2-oxopentanoic acid + L-Glutamate (R02199, EC 2.6.1.42). Catalysed by branched-chain amino acid aminotransferase: KI615_06185, KI615_21140.

Lysine biosynthesis, succinyl-DAP pathway, aspartate => lysine (module M00016, complete in this genome)
1. L-Aspartate => 4-Phospho-L-aspartate. ATP + L-Aspartate <=> ADP + 4-Phospho-L-aspartate (R00480, EC 2.7.2.4). Catalysed by aspartate kinase: KI615_09215.
2. 4-Phospho-L-aspartate => L-Aspartate 4-semialdehyde. L-Aspartate 4-semialdehyde + Orthophosphate + NADP+ <=> 4-Phospho-L-aspartate + NADPH + H+ (R02291, EC 1.2.1.11). Catalysed by aspartate-semialdehyde dehydrogenase: asd (KI615_17465).
3. L-Aspartate 4-semialdehyde => (2S,4S)-4-Hydroxy-2,3,4,5-tetrahydrodipicolinate. L-Aspartate 4-semialdehyde + Pyruvate <=> (2S,4S)-4-Hydroxy-2,3,4,5-tetrahydrodipicolinate + H2O (R10147, EC 4.3.3.7). Catalysed by 4-hydroxy-tetrahydrodipicolinate synthase: dapA (KI615_17695).
4. (2S,4S)-4-Hydroxy-2,3,4,5-tetrahydrodipicolinate => 2,3,4,5-Tetrahydrodipicolinate. 2,3,4,5-Tetrahydrodipicolinate + NAD+ + H2O <=> (2S,4S)-4-Hydroxy-2,3,4,5-tetrahydrodipicolinate + NADH + H+ (R04198, EC 1.17.1.8). Catalysed by 4-hydroxy-tetrahydrodipicolinate reductase: dapB (KI615_17250). Alternatively: 2,3,4,5-Tetrahydrodipicolinate + NADP+ + H2O <=> (2S,4S)-4-Hydroxy-2,3,4,5-tetrahydrodipicolinate + NADPH + H+ (R04199, EC 1.17.1.8). Catalysed by 4-hydroxy-tetrahydrodipicolinate reductase: dapB.
5. 2,3,4,5-Tetrahydrodipicolinate => N-Succinyl-2-L-amino-6-oxoheptanedioate. Succinyl-CoA + 2,3,4,5-Tetrahydrodipicolinate + H2O <=> CoA + N-Succinyl-2-L-amino-6-oxoheptanedioate (R04365, EC 2.3.1.117). Catalysed by 2,3,4,5-tetrahydropyridine-2,6-dicarboxylate N-succinyltransferase: dapD (KI615_14520).
6. N-Succinyl-2-L-amino-6-oxoheptanedioate => N-Succinyl-LL-2,6-diaminoheptanedioate. N-Succinyl-LL-2,6-diaminoheptanedioate + 2-Oxoglutarate <=> N-Succinyl-2-L-amino-6-oxoheptanedioate + L-Glutamate (R04475, EC 2.6.1.17). Catalysed by acetylornithine/N-succinyldiaminopimelate aminotransferase: KI615_05280, KI615_15420; N-succinyldiaminopimelate aminotransferase: dapC (KI615_14515).
7. N-Succinyl-LL-2,6-diaminoheptanedioate => LL-2,6-Diaminoheptanedioate. N-Succinyl-LL-2,6-diaminoheptanedioate + H2O <=> Succinate + LL-2,6-Diaminoheptanedioate (R02734, EC 3.5.1.18). Catalysed by succinyl-diaminopimelate desuccinylase: dapE (KI615_14530).
8. LL-2,6-Diaminoheptanedioate <=> meso-2,6-Diaminoheptanedioate (R02735, EC 5.1.1.7). Catalysed by diaminopimelate epimerase: dapF (KI615_01155).
9. meso-2,6-Diaminoheptanedioate => L-Lysine. meso-2,6-Diaminoheptanedioate <=> L-Lysine + CO2 (R00451, EC 4.1.1.20). Catalysed by diaminopimelate decarboxylase: lysA (KI615_01230), KI615_12700.

Methionine biosynthesis, aspartate => homoserine => methionine (module M00017, complete in this genome)
1. L-Aspartate => 4-Phospho-L-aspartate. Reaction R00480 (KI615_09215), as in step 1 of module M00016.
2. 4-Phospho-L-aspartate => L-Aspartate 4-semialdehyde. Reaction R02291 (asd), as in step 2 of module M00016.
3. L-Aspartate 4-semialdehyde => L-Homoserine. L-Homoserine + NAD+ <=> L-Aspartate 4-semialdehyde + NADH + H+ (R01773, EC 1.1.1.3). Catalysed by homoserine dehydrogenase: KI615_12450. Alternatively: L-Homoserine + NADP+ <=> L-Aspartate 4-semialdehyde + NADPH + H+ (R01775, EC 1.1.1.3). Catalysed by homoserine dehydrogenase: KI615_12450.
4. L-Homoserine => O-Succinyl-L-homoserine. Succinyl-CoA + L-Homoserine <=> CoA + O-Succinyl-L-homoserine (R01777, EC 2.3.1.46). Catalysed by homoserine O-acetyltransferase/O-succinyltransferase: KI615_00615, metX (KI615_10710).
5. O-Succinyl-L-homoserine => L-Cystathionine. O-Succinyl-L-homoserine + L-Cysteine <=> L-Cystathionine + Succinate (R03260, EC 2.5.1.48). Catalysed by cystathionine gamma-synthase: KI615_02115.
6. From the product of step 3: L-Homoserine => O-Phospho-L-homoserine. ATP + L-Homoserine <=> ADP + O-Phospho-L-homoserine (R01771, EC 2.7.1.39). Catalysed by phosphoserine / homoserine phosphotransferase: thrH (KI615_00315); homoserine kinase type II: KI615_00785.
7. O-Phospho-L-homoserine => L-Cystathionine. Reaction R13363. No gene is listed for this step.
8. L-Cystathionine => L-Homocysteine. L-Cystathionine + H2O <=> L-Homocysteine + Ammonia + Pyruvate (R01286, EC 4.4.1.13). Catalysed by cysteine-S-conjugate beta-lyase: KI615_21380.
9. L-Homocysteine => L-Methionine. 5-Methyltetrahydrofolate + L-Homocysteine <=> Tetrahydrofolate + L-Methionine (R00946, EC 2.1.1.13). Catalysed by 5-methyltetrahydrofolate--homocysteine methyltransferase: metH (KI615_00260).

Histidine biosynthesis, PRPP => histidine (module M00026, complete in this genome)
1. 5-Phospho-alpha-D-ribose 1-diphosphate => 1-(5-Phospho-D-ribosyl)-ATP. 1-(5-Phospho-D-ribosyl)-ATP + Diphosphate <=> ATP + 5-Phospho-alpha-D-ribose 1-diphosphate (R01071, EC 2.4.2.17). Catalysed by ATP phosphoribosyltransferase: KI615_04460; ATP phosphoribosyltransferase regulatory subunit: KI615_14010.
2. 1-(5-Phospho-D-ribosyl)-ATP => Phosphoribosyl-AMP. 1-(5-Phospho-D-ribosyl)-ATP + H2O <=> Phosphoribosyl-AMP + Diphosphate (R04035, EC 3.6.1.31). Catalysed by phosphoribosyl-ATP pyrophosphohydrolase: KI615_04515.
3. Phosphoribosyl-AMP => 5-(5-Phospho-D-ribosylaminoformimino)-1-(5-phosphoribosyl)-imidazole-4-carboxamide. Phosphoribosyl-AMP + H2O <=> 5-(5-Phospho-D-ribosylaminoformimino)-1-(5-phosphoribosyl)-imidazole-4-carboxamide (R04037, EC 3.5.4.19). Catalysed by phosphoribosyl-AMP cyclohydrolase: hisI (KI615_04510).
4. 5-(5-Phospho-D-ribosylaminoformimino)-1-(5-phosphoribosyl)-imidazole-4-carboxamide <=> N-(5'-Phospho-D-1'-ribulosylformimino)-5-amino-1-(5''-phospho-D-ribosyl)-4-imidazolecarboxamide (R04640, EC 5.3.1.16). Catalysed by phosphoribosylformimino-5-aminoimidazole carboxamide ribotide isomerase: hisA (KI615_04500).
5. N-(5'-Phospho-D-1'-ribulosylformimino)-5-amino-1-(5''-phospho-D-ribosyl)-4-imidazolecarboxamide => D-erythro-1-(Imidazol-4-yl)glycerol 3-phosphate. N-(5'-Phospho-D-1'-ribulosylformimino)-5-amino-1-(5''-phospho-D-ribosyl)-4-imidazolecarboxamide + L-Glutamine <=> D-erythro-1-(Imidazol-4-yl)glycerol 3-phosphate + 1-(5'-Phosphoribosyl)-5-amino-4-imidazolecarboxamide + L-Glutamate (R04558, EC 4.3.2.10). Catalysed by imidazole glycerol-phosphate synthase subunit HisF: hisF (KI615_04505), KI615_14860; imidazole glycerol-phosphate synthase subunit HisH: hisH (KI615_04495), hisH (KI615_14855).
6. D-erythro-1-(Imidazol-4-yl)glycerol 3-phosphate => 3-(Imidazol-4-yl)-2-oxopropyl phosphate. D-erythro-1-(Imidazol-4-yl)glycerol 3-phosphate <=> 3-(Imidazol-4-yl)-2-oxopropyl phosphate + H2O (R03457, EC 4.2.1.19). Catalysed by imidazoleglycerol-phosphate dehydratase: hisB (KI615_04490).
7. 3-(Imidazol-4-yl)-2-oxopropyl phosphate => L-Histidinol phosphate. L-Histidinol phosphate + 2-Oxoglutarate <=> 3-(Imidazol-4-yl)-2-oxopropyl phosphate + L-Glutamate (R03243, EC 2.6.1.9). Catalysed by histidinol-phosphate aminotransferase: KI615_04485, KI615_14955.
8. L-Histidinol phosphate => L-Histidinol. L-Histidinol phosphate + H2O <=> L-Histidinol + Orthophosphate (R03013, EC 3.1.3.15). Catalysed by histidinol-phosphatase: KI615_06730.
9. L-Histidinol => L-Histidinal. L-Histidinol + NAD+ <=> L-Histidinal + NADH + H+ (R03012, EC 1.1.1.23). Catalysed by histidinol dehydrogenase: hisD (KI615_04465).
10. L-Histidinal => L-Histidine. L-Histidinal + H2O + NAD+ <=> L-Histidine + NADH + H+ (R01163, EC 1.1.1.23). Catalysed by histidinol dehydrogenase: hisD.

Shikimate pathway, phosphoenolpyruvate + erythrose-4P => chorismate (module M00022, complete in this genome)
1. Phosphoenolpyruvate + D-Erythrose 4-phosphate => 2-Dehydro-3-deoxy-D-arabino-heptonate 7-phosphate. Phosphoenolpyruvate + D-Erythrose 4-phosphate + H2O <=> 2-Dehydro-3-deoxy-D-arabino-heptonate 7-phosphate + Orthophosphate (R01826, EC 2.5.1.54). Catalysed by 3-deoxy-7-phosphoheptulonate synthase: aroG (KI615_06055), KI615_11040.
2. 2-Dehydro-3-deoxy-D-arabino-heptonate 7-phosphate => 3-Dehydroquinate. 2-Dehydro-3-deoxy-D-arabino-heptonate 7-phosphate <=> 3-Dehydroquinate + Orthophosphate (R03083, EC 4.2.3.4). Catalysed by 3-dehydroquinate synthase: aroB (KI615_01280).
3. 3-Dehydroquinate => 3-Dehydroshikimate. 3-Dehydroquinate <=> 3-Dehydroshikimate + H2O (R03084, EC 4.2.1.10). Catalysed by 3-dehydroquinate dehydratase II: aroQ (KI615_20575).
4. 3-Dehydroshikimate => Shikimate. Shikimate + NADP+ <=> 3-Dehydroshikimate + NADPH + H+ (R02413, EC 1.1.1.25). Catalysed by shikimate dehydrogenase: aroE (KI615_20390).
5. Shikimate => Shikimate 3-phosphate. ATP + Shikimate <=> ADP + Shikimate 3-phosphate (R02412, EC 2.7.1.71). Catalysed by shikimate kinase: KI615_01275.
6. Shikimate 3-phosphate => 5-O-(1-Carboxyvinyl)-3-phosphoshikimate. Phosphoenolpyruvate + Shikimate 3-phosphate <=> Orthophosphate + 5-O-(1-Carboxyvinyl)-3-phosphoshikimate (R03460, EC 2.5.1.19). Catalysed by 3-phosphoshikimate 1-carboxyvinyltransferase: KI615_14695.
7. 5-O-(1-Carboxyvinyl)-3-phosphoshikimate => Chorismate. 5-O-(1-Carboxyvinyl)-3-phosphoshikimate <=> Chorismate + Orthophosphate (R01714, EC 4.2.3.5). Catalysed by chorismate synthase: aroC (KI615_17500).

Tryptophan biosynthesis, chorismate => tryptophan (module M00023, complete in this genome)
1. Chorismate => Anthranilate. Chorismate + Ammonia <=> Anthranilate + Pyruvate + H2O (R00985, EC 4.1.3.27). Catalysed by anthranilate synthase component I: KI615_03835; anthranilate synthase component II: KI615_03960, KI615_05505. Alternatively: Chorismate + L-Glutamine <=> Anthranilate + Pyruvate + L-Glutamate (R00986, EC 4.1.3.27). Catalysed by anthranilate synthase component I: KI615_03835; anthranilate synthase component II: KI615_03960, KI615_05505.
2. Anthranilate => N-(5-Phospho-D-ribosyl)anthranilate. N-(5-Phospho-D-ribosyl)anthranilate + Diphosphate <=> Anthranilate + 5-Phospho-alpha-D-ribose 1-diphosphate (R01073, EC 2.4.2.18). Catalysed by anthranilate phosphoribosyltransferase: trpD (KI615_03965).
3. N-(5-Phospho-D-ribosyl)anthranilate <=> 1-(2-Carboxyphenylamino)-1-deoxy-D-ribulose 5-phosphate (R03509, EC 5.3.1.24). Catalysed by phosphoribosylanthranilate isomerase: KI615_17445.
4. 1-(2-Carboxyphenylamino)-1-deoxy-D-ribulose 5-phosphate => Indoleglycerol phosphate. 1-(2-Carboxyphenylamino)-1-deoxy-D-ribulose 5-phosphate <=> Indoleglycerol phosphate + CO2 + H2O (R03508, EC 4.1.1.48). Catalysed by indole-3-glycerol phosphate synthase: trpC (KI615_03970).
5. Indoleglycerol phosphate => L-Tryptophan. L-Serine + Indoleglycerol phosphate <=> L-Tryptophan + D-Glyceraldehyde 3-phosphate + H2O (R02722, EC 4.2.1.20). Catalysed by tryptophan synthase alpha chain: trpA (KI615_17435); tryptophan synthase beta chain: trpB (KI615_17440); tryptophan synthase beta chain: KI615_03015.

Glycolysis, core module involving three-carbon compounds (module M00002, complete in this genome)
1. Glycerone phosphate <=> D-Glyceraldehyde 3-phosphate. D-Glyceraldehyde 3-phosphate <=> Glycerone phosphate (R01015, EC 5.3.1.1). Catalysed by triosephosphate isomerase (TIM): tpiA (KI615_17195).
2. D-Glyceraldehyde 3-phosphate <=> 3-Phospho-D-glyceroyl phosphate. D-Glyceraldehyde 3-phosphate + Orthophosphate + NAD+ <=> 3-Phospho-D-glyceroyl phosphate + NADH + H+ (R01061, EC 1.2.1.12). Catalysed by glyceraldehyde 3-phosphate dehydrogenase (phosphorylating): gap (KI615_19165), gap (KI615_19210).
3. 3-Phospho-D-glyceroyl phosphate <=> 3-Phospho-D-glycerate. ATP + 3-Phospho-D-glycerate <=> ADP + 3-Phospho-D-glyceroyl phosphate (R01512, EC 2.7.2.3). Catalysed by phosphoglycerate kinase: KI615_19180.
4. 3-Phospho-D-glycerate <=> 2-Phospho-D-glycerate. 2-Phospho-D-glycerate <=> 3-Phospho-D-glycerate (R01518, EC 5.4.2.11, 5.4.2.12). Catalysed by 2,3-bisphosphoglycerate-independent phosphoglycerate mutase: gpmI (KI615_01440); 2,3-bisphosphoglycerate-dependent phosphoglycerate mutase: KI615_18190.
5. 2-Phospho-D-glycerate <=> Phosphoenolpyruvate. 2-Phospho-D-glycerate <=> Phosphoenolpyruvate + H2O (R00658, EC 4.2.1.11). Catalysed by enolase 1/2/3: eno (KI615_12330).
6. Phosphoenolpyruvate => Pyruvate. ATP + Pyruvate <=> ADP + Phosphoenolpyruvate (R00200, EC 2.7.1.40). Catalysed by pyruvate kinase: pyk (KI615_19185).

Ornithine biosynthesis, glutamate => ornithine (module M00028, complete in this genome)
1. L-Glutamate => N-Acetyl-L-glutamate. Acetyl-CoA + L-Glutamate <=> CoA + N-Acetyl-L-glutamate (R00259, EC 2.3.1.1). Catalysed by glutamate N-acetyltransferase / amino-acid N-acetyltransferase: argJ (KI615_03805); amino-acid N-acetyltransferase: argA (KI615_19125).
2. N-Acetyl-L-glutamate => N-Acetyl-L-glutamate 5-phosphate. ATP + N-Acetyl-L-glutamate <=> ADP + N-Acetyl-L-glutamate 5-phosphate (R02649, EC 2.7.2.8). Catalysed by acetylglutamate kinase: argB (KI615_18060).
3. N-Acetyl-L-glutamate 5-phosphate => N-Acetyl-L-glutamate 5-semialdehyde. N-Acetyl-L-glutamate 5-semialdehyde + Orthophosphate + NADP+ <=> N-Acetyl-L-glutamate 5-phosphate + NADPH + H+ (R03443, EC 1.2.1.38). Catalysed by N-acetyl-gamma-glutamyl-phosphate reductase: argC (KI615_13830).
4. N-Acetyl-L-glutamate 5-semialdehyde => N-Acetylornithine. N-Acetylornithine + 2-Oxoglutarate <=> N-Acetyl-L-glutamate 5-semialdehyde + L-Glutamate (R02283, EC 2.6.1.11). Catalysed by acetylornithine/N-succinyldiaminopimelate aminotransferase: KI615_05280, KI615_15420.
5. N-Acetylornithine => L-Ornithine. N-Acetylornithine + L-Glutamate <=> L-Ornithine + N-Acetyl-L-glutamate (R02282, EC 2.3.1.35). Catalysed by glutamate N-acetyltransferase / amino-acid N-acetyltransferase: argJ.

Pentose phosphate pathway, non-oxidative phase, fructose-6P => ribose-5P (module M00007, complete in this genome)
1. D-Fructose 6-phosphate + D-Glyceraldehyde 3-phosphate <=> D-Erythrose 4-phosphate + D-Xylulose 5-phosphate (R01067, EC 2.2.1.1). Catalysed by transketolase: tkt (KI615_19160), tkt (KI615_19215).
2. D-Erythrose 4-phosphate + D-Fructose 6-phosphate <=> Sedoheptulose 7-phosphate + D-Glyceraldehyde 3-phosphate. Sedoheptulose 7-phosphate + D-Glyceraldehyde 3-phosphate <=> D-Erythrose 4-phosphate + D-Fructose 6-phosphate (R08575, EC 2.2.1.2). Catalysed by transaldolase: tal (KI615_08370), tal (KI615_17540).
3. Sedoheptulose 7-phosphate + D-Glyceraldehyde 3-phosphate <=> D-Ribose 5-phosphate + D-Xylulose 5-phosphate (R01641, EC 2.2.1.1). Catalysed by transketolase: tkt.
4. D-Xylulose 5-phosphate <=> D-Ribulose 5-phosphate. D-Ribulose 5-phosphate <=> D-Xylulose 5-phosphate (R01529, EC 5.1.3.1). Catalysed by ribulose-phosphate 3-epimerase: rpe (KI615_03825).
5. D-Ribulose 5-phosphate <=> D-Ribose 5-phosphate. D-Ribose 5-phosphate <=> D-Ribulose 5-phosphate (R01056, EC 5.3.1.6). Catalysed by ribose 5-phosphate isomerase A: rpiA (KI615_19065).

Phenylalanine biosynthesis, chorismate => phenylpyruvate => phenylalanine (module M00024, complete in this genome)
1. Chorismate <=> Prephenate (R01715, EC 5.4.99.5). Catalysed by chorismate mutase / prephenate dehydratase: pheA (KI615_14960).
2. Prephenate => Phenylpyruvate. Prephenate <=> Phenylpyruvate + H2O + CO2 (R01373, EC 4.2.1.51). Catalysed by chorismate mutase / prephenate dehydratase: pheA.
3. Phenylpyruvate => L-Phenylalanine. L-Phenylalanine + 2-Oxoglutarate <=> Phenylpyruvate + L-Glutamate (R00694, EC 2.6.1.57, 2.6.1.9). Catalysed by histidinol-phosphate aminotransferase: KI615_04485, KI615_14955; aromatic-amino-acid transaminase: KI615_11870.

Tyrosine biosynthesis, chorismate => HPP => tyrosine (module M00025, complete in this genome)
1. Chorismate => Prephenate. Reaction R01715 (pheA), as in step 1 of module M00024.
2. Prephenate => 3-(4-Hydroxyphenyl)pyruvate. Prephenate + NAD+ <=> 3-(4-Hydroxyphenyl)pyruvate + CO2 + NADH + H+ (R01728, EC 1.3.1.12). Catalysed by prephenate dehydrogenase: KI615_14950.
3. 3-(4-Hydroxyphenyl)pyruvate => L-Tyrosine. L-Tyrosine + 2-Oxoglutarate <=> 3-(4-Hydroxyphenyl)pyruvate + L-Glutamate (R00734, EC 2.6.1.57, 2.6.1.9). Catalysed by histidinol-phosphate aminotransferase: KI615_04485, KI615_14955; aromatic-amino-acid transaminase: KI615_11870.

Citrate cycle, first carbon oxidation, oxaloacetate => 2-oxoglutarate (module M00010, complete in this genome)
1. Oxaloacetate + Acetyl-CoA => Citrate. Citrate + CoA <=> Acetyl-CoA + H2O + Oxaloacetate (R00351, EC 2.3.3.1). Catalysed by citrate synthase: gltA (KI615_06995).
2. Citrate => Isocitrate. Citrate <=> cis-Aconitate + H2O (R01325, EC 4.2.1.3). Catalysed by aconitate hydratase 2 / 2-methylisocitrate dehydratase: acnB (KI615_13665). Then: Isocitrate <=> cis-Aconitate + H2O (R01900, EC 4.2.1.3). Catalysed by aconitate hydratase 2 / 2-methylisocitrate dehydratase: acnB. Alternatively: Citrate <=> Isocitrate (R01324, EC 4.2.1.3). Catalysed by aconitate hydratase 2 / 2-methylisocitrate dehydratase: acnB.
3. Isocitrate => 2-Oxoglutarate. Isocitrate + NADP+ <=> Oxalosuccinate + NADPH + H+ (R01899, EC 1.1.1.42). Catalysed by isocitrate dehydrogenase: icd (KI615_15860), KI615_18890. Then: Oxalosuccinate <=> 2-Oxoglutarate + CO2 (R00268, EC 1.1.1.42). Catalysed by isocitrate dehydrogenase: icd, KI615_18890. Alternatively: Isocitrate + NADP+ <=> 2-Oxoglutarate + CO2 + NADPH + H+ (R00267, EC 1.1.1.42). Catalysed by isocitrate dehydrogenase: icd, KI615_18890.

Proline biosynthesis, glutamate => proline (module M00015, complete in this genome)
1. L-Glutamate => L-Glutamyl 5-phosphate. ATP + L-Glutamate <=> ADP + L-Glutamyl 5-phosphate (R00239, EC 2.7.2.11). Catalysed by glutamate 5-kinase: KI615_03980.
2. L-Glutamyl 5-phosphate => L-Glutamate 5-semialdehyde. L-Glutamate 5-semialdehyde + Orthophosphate + NADP+ <=> L-Glutamyl 5-phosphate + NADPH + H+ (R03313, EC 1.2.1.41). Catalysed by glutamate-5-semialdehyde dehydrogenase: KI615_18510.
3. L-Glutamate 5-semialdehyde => (S)-1-Pyrroline-5-carboxylate. L-Glutamate 5-semialdehyde <=> (S)-1-Pyrroline-5-carboxylate + H2O (R03314). Non-enzymatic.
4. (S)-1-Pyrroline-5-carboxylate => L-Proline. L-Proline + NADP+ <=> (S)-1-Pyrroline-5-carboxylate + NADPH + H+ (R01251, EC 1.5.1.2). Catalysed by pyrroline-5-carboxylate reductase: KI615_20285.

Arginine biosynthesis, ornithine => arginine (module M00844, complete in this genome)
1. Carbamoyl phosphate + L-Ornithine => L-Citrulline. Carbamoyl phosphate + L-Ornithine <=> Orthophosphate + L-Citrulline (R01398, EC 2.1.3.3). Catalysed by ornithine carbamoyltransferase: argF (KI615_15415).
2. L-Citrulline + L-Aspartate => N-(L-Arginino)succinate. ATP + L-Citrulline + L-Aspartate <=> AMP + Diphosphate + N-(L-Arginino)succinate (R01954, EC 6.3.4.5). Catalysed by argininosuccinate synthase: KI615_15410.
3. N-(L-Arginino)succinate => L-Arginine + Fumarate. N-(L-Arginino)succinate <=> Fumarate + L-Arginine (R01086, EC 4.3.2.1). Catalysed by argininosuccinate lyase: argH (KI615_19445).

Cysteine biosynthesis, serine => cysteine (module M00021, complete in this genome)
1. L-Serine => O-Acetyl-L-serine. L-Serine + Acetyl-CoA <=> O-Acetyl-L-serine + CoA (R00586, EC 2.3.1.30). Catalysed by serine O-acetyltransferase: cysE (KI615_08435), KI615_10865, cysE (KI615_11150).
2. O-Acetyl-L-serine + Hydrogen sulfide => L-Cysteine. O-Acetyl-L-serine + Hydrogen sulfide <=> L-Cysteine + Acetate (R00897, EC 2.5.1.47). Catalysed by cysteine synthase: cysK (KI615_10860), cysK (KI615_21375).

Cysteine biosynthesis, homocysteine + serine => cysteine (module M00338, complete in this genome)
1. L-Serine + L-Homocysteine => L-Cystathionine. L-Serine + L-Homocysteine <=> L-Cystathionine + H2O (R01290, EC 4.2.1.22). Catalysed by cystathionine beta-synthase: KI615_10715.
2. L-Cystathionine => L-Cysteine. L-Cystathionine + H2O <=> L-Cysteine + Ammonia + 2-Oxobutanoate (R01001, EC 4.4.1.1). Catalysed by cystathionine gamma-lyase: KI615_10720.

Isoleucine biosynthesis, pyruvate => 2-oxobutanoate (module M00535, partly present)
1. Pyruvate => (R)-2-Methylmalate. Reaction R07399. No gene is listed for this step.
2. (R)-2-Methylmalate => 2-Methylmaleate. (R)-2-Methylmalate <=> 2-Methylmaleate + H2O (R03896, EC 4.2.1.35). Catalysed by 3-isopropylmalate/(R)-2-methylmalate dehydratase large subunit: leuC (KI615_17485); 3-isopropylmalate/(R)-2-methylmalate dehydratase small subunit: leuD (KI615_17475).
3. 2-Methylmaleate => D-erythro-3-Methylmalate. 2-Methylmaleate + H2O <=> D-erythro-3-Methylmalate (R03898, EC 4.2.1.35). Catalysed by 3-isopropylmalate/(R)-2-methylmalate dehydratase large subunit: leuC; 3-isopropylmalate/(R)-2-methylmalate dehydratase small subunit: leuD.
4. D-erythro-3-Methylmalate => 2-Oxobutanoate. 2-Oxobutanoate + CO2 + NADH + H+ <=> D-erythro-3-Methylmalate + NAD+ (R00994, EC 1.1.1.85). Catalysed by 3-isopropylmalate dehydrogenase: leuB (KI615_17470).

Serine biosynthesis, glycerate-3P => serine (module M00020, partly present)
1. 3-Phospho-D-glycerate <=> 3-Phosphonooxypyruvate. Reaction R01513. No gene is listed for this step.
2. 3-Phosphonooxypyruvate <=> O-Phospho-L-serine. O-Phospho-L-serine + 2-Oxoglutarate <=> 3-Phosphonooxypyruvate + L-Glutamate (R04173, EC 2.6.1.52). Catalysed by phosphoserine aminotransferase: serC (KI615_14965), KI615_18715.
3. O-Phospho-L-serine => L-Serine. O-Phospho-L-serine + H2O <=> L-Serine + Orthophosphate (R00582, EC 3.1.3.3). Catalysed by phosphoserine phosphatase: serB (KI615_11065); phosphoserine / homoserine phosphotransferase: thrH.

Formaldehyde assimilation, ribulose monophosphate pathway (module M00345, partly present)
1. D-Ribulose 5-phosphate + Formaldehyde <=> D-arabino-Hex-3-ulose 6-phosphate. Reaction R05338. No gene is listed for this step.
2. D-arabino-Hex-3-ulose 6-phosphate <=> D-Fructose 6-phosphate. Reaction R05339. No gene is listed for this step.
3. D-Fructose 6-phosphate <=> D-Fructose 1,6-bisphosphate. ATP + D-Fructose 6-phosphate <=> ADP + D-Fructose 1,6-bisphosphate (R00756, EC 2.7.1.11). Catalysed by ATP-dependent phosphofructokinase / diphosphate-dependent phosphofructokinase: KI615_06535.
4. D-Fructose 1,6-bisphosphate <=> D-Glyceraldehyde 3-phosphate. D-Fructose 1,6-bisphosphate <=> Glycerone phosphate + D-Glyceraldehyde 3-phosphate (R01068, EC 4.1.2.13). Catalysed by fructose-bisphosphate aldolase, class II: fba (KI615_19190), fba (KI615_19205).

Further reactions
  L-Threonine => 2-Oxobutanoate. L-Threonine <=> 2-Oxobutanoate + Ammonia (R00996, EC 4.3.1.19). Catalysed by threonine dehydratase: ilvA (KI615_21350).
  L-Methionine => S-Adenosyl-L-methionine. Orthophosphate + Diphosphate + S-Adenosyl-L-methionine <=> ATP + L-Methionine + H2O (R00177, EC 2.5.1.6). Catalysed by S-adenosylmethionine synthetase: metK (KI615_01135).
  L-Arginine => L-Ornithine + Urea. L-Arginine + H2O <=> L-Ornithine + Urea (R00551, EC 3.5.3.1). Catalysed by arginase: KI615_10220.
  O-Phospho-L-homoserine => L-Threonine. O-Phospho-L-homoserine + H2O <=> L-Threonine + Orthophosphate (R01466, EC 4.2.3.1). Catalysed by threonine synthase: KI615_12425.
  Prephenate => L-Arogenate. Oxaloacetate + L-Arogenate <=> L-Aspartate + Prephenate (R01731, EC 2.6.1.57). Catalysed by aromatic-amino-acid transaminase: KI615_11870.
  L-Arogenate => L-Phenylalanine. L-Arogenate <=> L-Phenylalanine + H2O + CO2 (R00691, EC 4.2.1.51). Catalysed by chorismate mutase / prephenate dehydratase: pheA.
  D-Ribose 5-phosphate => 5-Phospho-alpha-D-ribose 1-diphosphate. ATP + D-Ribose 5-phosphate <=> AMP + 5-Phospho-alpha-D-ribose 1-diphosphate (R01049, EC 2.7.6.1). Catalysed by ribose-phosphate pyrophosphokinase: KI615_02915.
  3-Methyl-2-oxobutanoic acid => alpha-Isopropylmalate. alpha-Isopropylmalate + CoA <=> Acetyl-CoA + 3-Methyl-2-oxobutanoic acid + H2O (R01213, EC 2.3.3.13). Catalysed by 2-isopropylmalate synthase: KI615_15615, leuA (KI615_18825).
  alpha-Isopropylmalate => (2R,3S)-3-Isopropylmalate. (2R,3S)-3-Isopropylmalate <=> alpha-Isopropylmalate (R10170, EC 4.2.1.33). Catalysed by 3-isopropylmalate/(R)-2-methylmalate dehydratase large subunit: leuC; 3-isopropylmalate/(R)-2-methylmalate dehydratase small subunit: leuD.
  (2R,3S)-3-Isopropylmalate => 4-Methyl-2-oxopentanoate. (2R,3S)-3-Isopropylmalate + NAD+ <=> 4-Methyl-2-oxopentanoate + CO2 + NADH + H+ (R10052, EC 1.1.1.85). Catalysed by 3-isopropylmalate dehydrogenase: leuB.
  L-Aspartate => L-Asparagine. ATP + L-Aspartate + L-Glutamine + H2O <=> AMP + Diphosphate + L-Asparagine + L-Glutamate (R00578, EC 6.3.5.4). Catalysed by asparagine synthase (glutamine-hydrolysing): KI615_12565, KI615_12620.
  L-Glutamate => L-Glutamine. ATP + L-Glutamate + Ammonia <=> ADP + Orthophosphate + L-Glutamine (R00253, EC 6.3.1.2). Catalysed by glutamine synthetase: glnA (KI615_02510).
  L-Glutamine => L-Glutamate. 2 L-Glutamate + NADP+ <=> L-Glutamine + 2-Oxoglutarate + NADPH + H+ (R00114, EC 1.4.1.13). Catalysed by glutamate synthase (NADPH) large chain: gltB (KI615_01285); glutamate synthase (NADPH) small chain: KI615_01290.
  Glycine <=> L-Serine. 5,10-Methylenetetrahydrofolate + Glycine + H2O <=> Tetrahydrofolate + L-Serine (R00945, EC 2.1.2.1). Catalysed by glycine hydroxymethyltransferase: KI615_05285, KI615_18185.
  L-Serine => Pyruvate. L-Serine <=> Pyruvate + Ammonia (R00220, EC 4.3.1.19). Catalysed by threonine dehydratase: ilvA.
  2-Oxoglutarate <=> L-Glutamate. L-Alanine + 2-Oxoglutarate <=> Pyruvate + L-Glutamate (R00258, EC 2.6.1.2). Catalysed by alanine-synthesizing transaminase: KI615_12455.
  (S)-1-Pyrroline-5-carboxylate => L-Proline. L-Proline + NAD+ <=> (S)-1-Pyrroline-5-carboxylate + NADH + H+ (R01248, EC 1.5.1.2). Catalysed by pyrroline-5-carboxylate reductase: KI615_20285.
  O-Phospho-L-serine => L-Cysteine. O-Phospho-L-serine + Hydrogen sulfide <=> L-Cysteine + Orthophosphate (R07274, EC 2.5.1.47). Catalysed by cysteine synthase: cysK.
  O-Acetyl-L-serine => S-Sulfo-L-cysteine. O-Acetyl-L-serine + Thiosulfate <=> S-Sulfo-L-cysteine + Acetate (R03132, EC 2.5.1.144). Catalysed by S-sulfo-L-cysteine synthase (O-acetyl-L-serine-dependent): cysM (KI615_14655).
  L-Histidinol => L-Histidine. L-Histidinol + 2 NAD+ + H2O <=> L-Histidine + 2 NADH + 2 H+ (R01158, EC 1.1.1.23). Catalysed by histidinol dehydrogenase: hisD.
  L-Leucine <=> 4-Methyl-2-oxopentanoate. L-Leucine + 2-Oxoglutarate <=> 4-Methyl-2-oxopentanoate + L-Glutamate (R01090, EC 2.6.1.42). Catalysed by branched-chain amino acid aminotransferase: KI615_06185, KI615_21140.

Modules complete in this genome
  Valine/isoleucine biosynthesis, pyruvate => valine / 2-oxobutanoate => isoleucine (M00019)
  Cysteine biosynthesis, serine => cysteine (M00021)
  Shikimate pathway, phosphoenolpyruvate + erythrose-4P => chorismate (M00022)
  Tryptophan biosynthesis, chorismate => tryptophan (M00023)
  Phenylalanine biosynthesis, chorismate => phenylpyruvate => phenylalanine (M00024)
  Tyrosine biosynthesis, chorismate => HPP => tyrosine (M00025)
  Histidine biosynthesis, PRPP => histidine (M00026)
  Ornithine biosynthesis, glutamate => ornithine (M00028)
  Cysteine biosynthesis, homocysteine + serine => cysteine (M00338)
  Citrate cycle, first carbon oxidation, oxaloacetate => 2-oxoglutarate (M00010)
  Glycolysis, core module involving three-carbon compounds (M00002)
  PRPP biosynthesis, ribose-5P => PRPP (M00005)
  Pentose phosphate pathway, non-oxidative phase, fructose-6P => ribose-5P (M00007)
  Proline biosynthesis, glutamate => proline (M00015)
  Lysine biosynthesis, succinyl-DAP pathway, aspartate => lysine (M00016)
  Methionine biosynthesis, aspartate => homoserine => methionine (M00017)
  Threonine biosynthesis, aspartate => homoserine => threonine (M00018)
  Isoleucine biosynthesis, threonine => 2-oxobutanoate => isoleucine (M00570)
  Leucine biosynthesis, 2-oxoisovalerate => 2-oxoisocaproate (M00432)
  Arginine biosynthesis, ornithine => arginine (M00844)
